One subsystem of KBase model GCF_000341345.1, a genome-scale metabolic model of Corynebacterium halotolerans YIM 70093 = DSM 44683: 27 reactions and 24 genes.
The model file names no subsystems; reactions are grouped by the subsystem or pathway that their identifiers have in BiGG, VMH, KEGG or MetaCyc, so a group may be only a fragment of its pathway.

- Urea [extracellular space] ⇌ Urea [cytosol]. Urea transport via facilitate diffusion, encoded by A605_RS09870.
- H2O [cytosol] + ATP [cytosol] + Cbl [extracellular space] → ADP [cytosol] + Phosphate [cytosol] + H+ [cytosol] + Cbl [cytosol]. Cob(1)alamin transport via ABC system (EC 3.6.3.33), encoded by A605_RS06580.
- Phosphoenolpyruvate [cytosol] + GLUM [extracellular space] ⇌ Pyruvate [cytosol] + D-Glucosamine phosphate [cytosol]. D-glucosamine transport via PEP:Pyr PTS, encoded by A605_RS08500.
- Phosphoenolpyruvate [cytosol] + D-Fructose [extracellular space] ⇌ Pyruvate [cytosol] + D-fructose-1-phosphate [cytosol]. D-fructose transport via PEP:Pyr PTS, encoded by A605_RS08500 and A605_RS08510.
- Phosphoenolpyruvate [cytosol] + D-Mannitol [extracellular space] ⇌ Pyruvate [cytosol] + D-mannitol-1-phosphate [cytosol]. mannitol transport via PEP:Pyr PTS, encoded by A605_RS08500.
- Phosphoenolpyruvate [cytosol] + Maltose [extracellular space] ⇌ Pyruvate [cytosol] + maltose-6-phosphate [cytosol]. maltose transport via PEP:Pyr PTS, encoded by A605_RS08500.
- Phosphoenolpyruvate [cytosol] + Sucrose [extracellular space] ⇌ Pyruvate [cytosol] + 6-Phosphosucrose [cytosol]. sucrose transport via PEP:Pyr PTS, encoded by A605_RS08500.
- Phosphoenolpyruvate [cytosol] + Dulcose [extracellular space] ⇌ Pyruvate [cytosol] + Galactitol 1-phosphate [cytosol]. Galactitol transport via PEP:Pyr PTS, encoded by A605_RS08500.
- Phosphoenolpyruvate [cytosol] + N-Acetyl-D-glucosamine [extracellular space] ⇌ Pyruvate [cytosol] + N-Acetyl-D-glucosamine 6-phosphate [cytosol]. N-Acetyl-D-glucosamine transport via PEP:Pyr PTS, encoded by A605_RS08500.
- Phosphoenolpyruvate [cytosol] + Ursin [extracellular space] ⇌ Pyruvate [cytosol] + Arbutin-6P [cytosol]. arbutin transport via PEP:Pyr PTS, encoded by A605_RS08500 and A605_RS06820.
- Phosphoenolpyruvate [cytosol] + Sorbitol [extracellular space] ⇌ Pyruvate [cytosol] + Sorbitol 6-phosphate [cytosol]. D-sorbitol transport via PEP:Pyr PTS, encoded by A605_RS08500.
- Phosphoenolpyruvate [cytosol] + D-Mannose [extracellular space] ⇌ Pyruvate [cytosol] + D-mannose-6-phosphate [cytosol]. D-mannose transport via PEP:Pyr PTS, encoded by A605_RS08500.
- D-Glucose [extracellular space] + Phosphoenolpyruvate [cytosol] ⇌ Pyruvate [cytosol] + D-glucose-6-phosphate [cytosol]. D-glucose transport via PEP:Pyr PTS, encoded by A605_RS08500.
- Phosphoenolpyruvate [cytosol] + TRHL [extracellular space] ⇌ Pyruvate [cytosol] + Trehalose 6-phosphate [cytosol]. trehalose transport via PEP:Pyr PTS, encoded by A605_RS08500.
- L-Glutamate [extracellular space] + Na+ [extracellular space] ⇌ L-Glutamate [cytosol] + Na+ [cytosol]. Na+/glutamate symport, encoded by A605_RS14115 and A605_RS00915.
- L-Arginine [extracellular space] + Ornithine [cytosol] ⇌ L-Arginine [cytosol] + Ornithine [extracellular space]. arginine/ornithine antiporter, encoded by A605_RS04880.
- H2O [cytosol] + ATP [cytosol] + L-Methionine [extracellular space] → ADP [cytosol] + Phosphate [cytosol] + L-Methionine [cytosol] + H+ [cytosol]. nonpolar-amino-acid-transporting ATPase (EC 3.6.3.22), encoded by A605_RS03120 and A605_RS03110.
- H2O [cytosol] + ATP [cytosol] + D-Methionine [extracellular space] → ADP [cytosol] + Phosphate [cytosol] + H+ [cytosol] + D-Methionine [cytosol]. D-methionine transport via ABC system (EC 7.4.2.j), encoded by A605_RS03120 and A605_RS03110.
- H2O [cytosol] + ATP [cytosol] + Amylotriose [extracellular space] → ADP [cytosol] + Phosphate [cytosol] + H+ [cytosol] + Amylotriose [cytosol]. ATP phosphohydrolase (disaccharide-importing) (EC 3.6.3.18), encoded by A605_RS03510 and A605_RS03525 and A605_RS03520 and A605_RS03515.
- H2O [cytosol] + ATP [cytosol] + Maltose [extracellular space] → ADP [cytosol] + Phosphate [cytosol] + H+ [cytosol] + Maltose [cytosol]. Maltose-ABC transport (EC 3.6.3.18, 3.6.3.19, 3.A.1.1.-), encoded by A605_RS03525 or (A605_RS03510 and A605_RS03520 and A605_RS03515).
- H2O [cytosol] + ATP [cytosol] + BET [extracellular space] → ADP [cytosol] + Phosphate [cytosol] + H+ [cytosol] + BET [cytosol]. Glycine betaine transport via ABC system (EC 3.A.1.12.-), encoded by A605_RS12870 or A605_RS12855 or A605_RS12860.
- H2O [cytosol] + ATP [cytosol] + L-Proline [extracellular space] → ADP [cytosol] + Phosphate [cytosol] + H+ [cytosol] + L-Proline [cytosol]. nonpolar-amino-acid-transporting ATPase (EC 3.6.3.22), encoded by A605_RS12870 or A605_RS12855.
- Mn2+ [extracellular space] + H+ [extracellular space] → Mn2+ [cytosol] + H+ [cytosol]. manganese transport in via proton symport (EC 2.A.55.-.-), encoded by A605_RS14545.
- H2O [cytosol] + ATP [cytosol] + D-Ribose [extracellular space] → ADP [cytosol] + Phosphate [cytosol] + H+ [cytosol] + D-Ribose [cytosol]. monosaccharide-transporting ATPase (EC 3.6.3.17), encoded by A605_RS10800 and A605_RS10795 and A605_RS10790.
- H2O [cytosol] + ATP [cytosol] + Maltohexaose [extracellular space] → ADP [cytosol] + Phosphate [cytosol] + H+ [cytosol] + Maltohexaose [cytosol]. maltohexaose transport via ABC system, encoded by A605_RS03515 or A605_RS03510 or A605_RS03525 or A605_RS03520.
- H2O [cytosol] + ATP [cytosol] + L-Glutamine [extracellular space] → ADP [cytosol] + Phosphate [cytosol] + L-Glutamine [cytosol] + H+ [cytosol]. ATP phosphohydrolase (polar-amino-acid-importing) (EC 3.6.3.21, 7.4.2.1), encoded by A605_RS12700.
- H2O [cytosol] + ATP [cytosol] + Thiamin [extracellular space] → ADP [cytosol] + Phosphate [cytosol] + H+ [cytosol] + Thiamin [cytosol]. thiamine transport via ABC system (EC 7.6.2.p), encoded by A605_RS05495 and A605_RS05490.

Subsystem: Transport, Inner Membrane